A KEGG organism pathway
Organism: Staphylococcus aureus subsp. aureus JKD6159 (CA-MRSA) (Prokaryotes > Bacteria > Bacilli > Staphylococcus) (part 2 of 2)
The steps and any description are KEGG's general ones. This genome's genes are matched to them by orthology.

## Further reactions
- trans,trans-Farnesyl diphosphate <=> all-trans-Heptaprenyl diphosphate. trans,trans-Farnesyl diphosphate + 4 Isopentenyl diphosphate <=> all-trans-Heptaprenyl diphosphate + 4 Diphosphate (R09247, EC 2.5.1.30). Catalysed by heptaprenyl diphosphate synthase component 1: SAA6159_01336; heptaprenyl diphosphate synthase component 2: SAA6159_01334.
- Acyl-carrier protein + Malonyl-CoA <=> Malonyl-[acyl-carrier protein]. Malonyl-CoA + Acyl-carrier protein <=> CoA + Malonyl-[acyl-carrier protein] (R01626, EC 2.3.1.39). Catalysed by [acyl-carrier-protein] S-malonyltransferase: fabD (SAA6159_01083).
- Acetyl-CoA <=> Malonyl-CoA. ATP + Acetyl-CoA + HCO3- <=> ADP + Orthophosphate + Malonyl-CoA (R00742, EC 6.4.1.2). Catalysed by acetyl-CoA carboxylase, biotin carboxylase subunit: accC (SAA6159_01462), SAA6159_01539; acetyl-CoA carboxylase carboxyl transferase subunit alpha: SAA6159_01623; acetyl-CoA carboxylase carboxyl transferase subunit beta: accD (SAA6159_01624); acetyl-CoA carboxylase biotin carboxyl carrier protein: accB (SAA6159_01463), SAA6159_01540.
- Acetaldehyde <=> Acetate. Acetaldehyde + NAD+ + H2O <=> Acetate + NADH + H+ (R00710, EC 1.2.1.3). Catalysed by aldehyde dehydrogenase (NAD+): SAA6159_00151, SAA6159_02036.
- Acetate <=> Acetyl-CoA. ATP + Acetate + CoA <=> AMP + Diphosphate + Acetyl-CoA (R00235, EC 6.2.1.1). Catalysed by acetyl-CoA synthetase: acsA (SAA6159_01656), SAA6159_02505.
- Propanoyl-CoA + Acetyl-CoA <=> 2-Methylacetoacetyl-CoA. Propanoyl-CoA + Acetyl-CoA <=> CoA + 2-Methylacetoacetyl-CoA (R00927, EC 2.3.1.16). Catalysed by acetyl-CoA acyltransferase: SAA6159_00205.
- Malonyl-CoA <=> Dodecanoyl-[acyl-carrier protein]. Malonyl-CoA + Acetyl-CoA <=> Dodecanoyl-[acyl-carrier protein] (R11671). Catalysed by 3-oxoacyl-[acyl-carrier protein] reductase: fabG (SAA6159_01084), SAA6159_01135; enoyl-[acyl-carrier protein] reductase I: fabI (SAA6159_00867); [acyl-carrier-protein] S-malonyltransferase: fabD.
- Oxaloacetate <=> Phosphoenolpyruvate. ATP + Oxaloacetate <=> ADP + Phosphoenolpyruvate + CO2 (R00341, EC 4.1.1.49). Catalysed by phosphoenolpyruvate carboxykinase (ATP): pckA (SAA6159_01709).
- Phosphoenolpyruvate + Glycerone <=> Pyruvate + Glycerone phosphate (R01012, EC 2.7.1.121). Catalysed by phosphoenolpyruvate---glycerone phosphotransferase subunit DhaK: dhaK (SAA6159_00604).
- sn-Glycerol 1-phosphate <=> Heptaprenylglyceryl phosphate. sn-Glycerol 1-phosphate + all-trans-Heptaprenyl diphosphate <=> Heptaprenylglyceryl phosphate + Diphosphate (R12699, EC 2.5.1.-). Catalysed by heptaprenylglyceryl phosphate synthase: SAA6159_01837.
- Heptaprenylglycerol <=> Diacetylheptaprenylglycerol. Heptaprenylglycerol + 2 Acetyl-CoA <=> Diacetylheptaprenylglycerol + 2 CoA (R12701, EC 2.3.1.-). Catalysed by heptaprenylglycerol acetyltransferase: SAA6159_00719.
- Pyruvate <=> Phosphoenolpyruvate. ATP + Pyruvate <=> ADP + Phosphoenolpyruvate (R00200, EC 2.7.1.40). Catalysed by pyruvate kinase: pyk (SAA6159_01621).
- Pyruvate <=> Acetyl-CoA. Pyruvate + CoA + NAD+ <=> Acetyl-CoA + CO2 + NADH + H+ (R00209, EC 1.2.1.104). Catalysed by pyruvate dehydrogenase E1 component subunit alpha: pdhA (SAA6159_00949); pyruvate dehydrogenase E1 component subunit beta: SAA6159_00950; dihydrolipoyl dehydrogenase: lpdA; pyruvate dehydrogenase E2 component (dihydrolipoyllysine-residue acetyltransferase): SAA6159_00951.
- Pyruvate <=> Acetyl-CoA. 2 Reduced ferredoxin + Acetyl-CoA + CO2 + 2 H+ <=> 2 Oxidized ferredoxin + Pyruvate + CoA (R01196, EC 1.2.7.11). Catalysed by 2-oxoglutarate/2-oxoacid ferredoxin oxidoreductase subunit alpha: SAA6159_01144; 2-oxoglutarate/2-oxoacid ferredoxin oxidoreductase subunit beta: SAA6159_01145.
- L-Tyrosine <=> 3-(4-Hydroxyphenyl)pyruvate. L-Tyrosine + 2-Oxoglutarate <=> 3-(4-Hydroxyphenyl)pyruvate + L-Glutamate (R00734, EC 2.6.1.9). Catalysed by histidinol-phosphate aminotransferase: hisC, SAA6159_02574.
- Dimethylallyl diphosphate <=> tRNA containing 6-isopentenyladenosine. Dimethylallyl diphosphate + tRNA adenine <=> Diphosphate + tRNA containing 6-isopentenyladenosine (R01122, EC 2.5.1.75). Catalysed by tRNA dimethylallyltransferase: miaA (SAA6159_01157).
- (S)-2-Acetolactate <=> (R)-Acetoin. (S)-2-Acetolactate <=> (R)-Acetoin + CO2 (R02948, EC 4.1.1.5). Catalysed by acetolactate decarboxylase: budA (SAA6159_02118), budA (SAA6159_02497).
- Diacetyl <=> (S)-Acetoin. Diacetyl + NADH + H+ <=> (S)-Acetoin + NAD+ (R09078, EC 1.1.1.304). Catalysed by meso-butanediol dehydrogenase / (S,S)-butanediol dehydrogenase / diacetyl reductase: SAA6159_00110; meso-butanediol dehydrogenase / (S,S)-butanediol dehydrogenase / diacetyl reductase: SAA6159_02369.
- 2-Oxoglutarate <=> Succinyl-CoA. 2 Reduced ferredoxin + Succinyl-CoA + CO2 + 2 H+ <=> 2 Oxidized ferredoxin + 2-Oxoglutarate + CoA (R01197, EC 1.2.7.11, 1.2.7.3). Catalysed by 2-oxoglutarate/2-oxoacid ferredoxin oxidoreductase subunit alpha: SAA6159_01144; 2-oxoglutarate/2-oxoacid ferredoxin oxidoreductase subunit beta: SAA6159_01145.
- 2-Oxoglutarate <=> Succinyl-CoA. 2-Oxoglutarate + CoA + NAD+ <=> Succinyl-CoA + CO2 + NADH + H+ (R08549, EC 1.2.1.105). Catalysed by 2-oxoglutarate dehydrogenase E1 component: SAA6159_01280; dihydrolipoyl dehydrogenase: lpdA; 2-oxoglutarate dehydrogenase E2 component (dihydrolipoamide succinyltransferase): sucB (SAA6159_01279).
- L-Glutamate <=> 2-Oxoglutarate. 2 L-Glutamate + NADP+ <=> L-Glutamine + 2-Oxoglutarate + NADPH + H+ (R00114, EC 1.4.1.13). Catalysed by glutamate synthase (NADPH) large chain: gltB (SAA6159_00421); glutamate synthase (NADPH) small chain: SAA6159_00422.
- L-Glutamate <=> N-Acetyl-L-glutamate. Acetyl-CoA + L-Glutamate <=> CoA + N-Acetyl-L-glutamate (R00259, EC 2.3.1.1). Catalysed by glutamate N-acetyltransferase / amino-acid N-acetyltransferase: argJ (SAA6159_00164).
- N-Acetyl-L-glutamate <=> N-Acetyl-L-glutamate 5-phosphate. ATP + N-Acetyl-L-glutamate <=> ADP + N-Acetyl-L-glutamate 5-phosphate (R02649, EC 2.7.2.8). Catalysed by acetylglutamate kinase: argB (SAA6159_00163).
- Uroporphyrinogen I <=> Coproporphyrinogen I. Uroporphyrinogen I <=> Coproporphyrinogen I + 4 CO2 (R04972, EC 4.1.1.37). Catalysed by uroporphyrinogen decarboxylase: hemE.
- Coproporphyrinogen III <=> Coproporphyrin III. Coproporphyrinogen III + 3 Oxygen <=> Coproporphyrin III + 3 Hydrogen peroxide (R04178, EC 1.3.3.15). Catalysed by protoporphyrinogen/coproporphyrinogen III oxidase: hemY.
- Heme <=> Heme O. Heme + H2O + trans,trans-Farnesyl diphosphate <=> Heme O + Diphosphate (R07411, EC 2.5.1.141). Catalysed by heme o synthase: cyoE (SAA6159_00971).
- Heme O <=> Heme A. Heme O + H2O + 2 Acceptor <=> Heme A + 2 Reduced acceptor (R07412, EC 1.17.99.9). Catalysed by heme a synthase: SAA6159_00970.
- Heme <=> 5-Oxo-delta-bilirubin. Heme + 5 Reduced acceptor + 4 Oxygen <=> 5-Oxo-delta-bilirubin + Fe2+ + Formaldehyde + 5 Acceptor + 4 H2O (R10468, EC 1.14.99.48). Catalysed by heme oxygenase (staphylobilin-producing): isdI (SAA6159_00149), isdG (SAA6159_00990).
- 3-Phospho-D-glycerate <=> 3-Phospho-D-glyceroyl phosphate. ATP + 3-Phospho-D-glycerate <=> ADP + 3-Phospho-D-glyceroyl phosphate (R01512, EC 2.7.2.3). Catalysed by phosphoglycerate kinase: SAA6159_00730.
- 3-Phospho-D-glycerate <=> 3-Phosphonooxypyruvate. 3-Phospho-D-glycerate + NAD+ <=> 3-Phosphonooxypyruvate + NADH + H+ (R01513, EC 1.1.1.95). Catalysed by D-3-phosphoglycerate dehydrogenase / 2-oxoglutarate reductase: serA (SAA6159_01647).
- L-Serine <=> Pyruvate. L-Serine <=> Pyruvate + Ammonia (R00220, EC 4.3.1.17, 4.3.1.19). Catalysed by L-serine dehydratase: sdaAA (SAA6159_02426), sdaAB (SAA6159_02427); threonine dehydratase: tdcB (SAA6159_01303), ilvA (SAA6159_01974).
- L-Cystathionine <=> L-Cysteine. L-Cystathionine + H2O <=> L-Cysteine + Ammonia + 2-Oxobutanoate (R01001, EC 4.4.1.1). Catalysed by cystathionine gamma-lyase / homocysteine desulfhydrase: SAA6159_00410.
- L-Cystathionine <=> L-Homocysteine. L-Cystathionine + H2O <=> L-Homocysteine + Ammonia + Pyruvate (R01286, EC 4.4.1.13). Catalysed by cysteine-S-conjugate beta-lyase: SAA6159_00332.
- L-Homocysteine <=> L-Methionine. 5-Methyltetrahydrofolate + L-Homocysteine <=> Tetrahydrofolate + L-Methionine (R00946, EC 2.1.1.13). Catalysed by methionine synthase / methylenetetrahydrofolate reductase (NADH): SAA6159_00331.
- 2-(2'-Methylthio)ethylmalic acid <=> 3-(2'-Methylthio)ethylmalic acid (R08620, EC 4.2.1.170). Catalysed by 3-isopropylmalate/(R)-2-methylmalate dehydratase large subunit: leuC.
- 2-Oxo-5-methylthiopentanoic acid <=> Homomethionine. 2-Oxo-5-methylthiopentanoic acid + L-Amino acid <=> Homomethionine + 2-Oxo acid (R08622, EC 2.6.1.-). Catalysed by branched-chain amino acid aminotransferase: SAA6159_00508.
- L-Homocysteine <=> L-Methionine. 5-Methyltetrahydropteroyltri-L-glutamate + L-Homocysteine <=> Tetrahydropteroyltri-L-glutamate + L-Methionine (R04405, EC 2.1.1.14). Catalysed by 5-methyltetrahydropteroyltriglutamate--homocysteine methyltransferase: metE (SAA6159_00330).
- D-Glycerate <=> 2-Phospho-D-glycerate. D-Glycerate + ATP <=> 2-Phospho-D-glycerate + ADP (R08572, EC 2.7.1.165). Catalysed by glycerate 2-kinase: SAA6159_00697, SAA6159_02330.
- 2-Phospho-D-glycerate <=> Phosphoenolpyruvate. 2-Phospho-D-glycerate <=> Phosphoenolpyruvate + H2O (R00658, EC 4.2.1.11). Catalysed by enolase 1/2/3: eno (SAA6159_00733).
- 2-Phospho-D-glycerate <=> 3-Phospho-D-glycerate (R01518, EC 5.4.2.11, 5.4.2.12). Catalysed by 2,3-bisphosphoglycerate-dependent phosphoglycerate mutase: SAA6159_00350, SAA6159_02317; 2,3-bisphosphoglycerate-independent phosphoglycerate mutase: gpmI (SAA6159_00732).
- Ammonia <=> Carbamoyl phosphate. ATP + Ammonia + HCO3- <=> ADP + Carbamoyl phosphate + H2O (R00150, EC 2.7.2.2). Catalysed by carbamate kinase: arcC (SAA6159_01020), arcC (SAA6159_02528).
- Ammonia <=> L-Glutamine. L-Glutamine + H2O <=> L-Glutamate + Ammonia (R00256, EC 3.5.1.2, 6.3.5.5). Catalysed by carbamoyl-phosphate synthase large subunit: carB; carbamoyl-phosphate synthase small subunit: SAA6159_01055; phosphoribosylformylglycinamidine synthase subunit PurQ / glutaminase: purQ (SAA6159_00924).
- L-Proline <=> (S)-1-Pyrroline-5-carboxylate. L-Proline + NAD+ <=> (S)-1-Pyrroline-5-carboxylate + NADH + H+ (R01248, EC 1.5.1.2). Catalysed by pyrroline-5-carboxylate reductase: proC (SAA6159_01432).
- L-Proline <=> (S)-1-Pyrroline-5-carboxylate. L-Proline + NADP+ <=> (S)-1-Pyrroline-5-carboxylate + NADPH + H+ (R01251, EC 1.5.1.2). Catalysed by pyrroline-5-carboxylate reductase: proC.
- L-Proline <=> (S)-1-Pyrroline-5-carboxylate. L-Proline + Quinone <=> (S)-1-Pyrroline-5-carboxylate + Hydroquinone (R01253, EC 1.5.5.2). Catalysed by proline dehydrogenase: SAA6159_01687.
- ATP + Glycerol <=> ADP + sn-Glycerol 3-phosphate (R00847, EC 2.7.1.30). Catalysed by glycerol kinase: glpK (SAA6159_01154).
- Links D-Glyceraldehyde and D-Glycerate. D-Glyceraldehyde + NAD+ + H2O <=> D-Glycerate + NADH + H+ (R01752, EC 1.2.1.3). Catalysed by aldehyde dehydrogenase (NAD+): SAA6159_00151, SAA6159_02036.
- Links Triacylglycerol and 1,2-Diacyl-sn-glycerol. Triacylglycerol + H2O <=> 1,2-Diacyl-sn-glycerol + Fatty acid (R02250, EC 3.1.1.3). Catalysed by triacylglycerol lipase: lip2 (SAA6159_00296), lip1 (SAA6159_02566).
- Phosphatidate <=> CDP-diacylglycerol. CTP + Phosphatidate <=> Diphosphate + CDP-diacylglycerol (R01799, EC 2.7.7.41). Catalysed by phosphatidate cytidylyltransferase: SAA6159_01116.
- Phosphatidate <=> 1-Acyl-sn-glycerol 3-phosphate. Phosphatidate + CoA <=> 1-Acyl-sn-glycerol 3-phosphate + Acyl-CoA (R02241, EC 2.3.1.51). Catalysed by 1-acyl-sn-glycerol-3-phosphate acyltransferase: SAA6159_01650.
- 1,2-Diacyl-sn-glycerol <=> Phosphatidate. ATP + 1,2-Diacyl-sn-glycerol <=> ADP + Phosphatidate (R02240, EC 2.7.1.107). Catalysed by diacylglycerol kinase (ATP): SAA6159_01829.
- ADP <=> ATP. ATP + NDP <=> ADP + Nucleoside triphosphate (R00331, EC 2.7.4.6). Catalysed by nucleoside-diphosphate kinase: ndk (SAA6159_01333).
- L-Ornithine <=> L-Glutamate 5-semialdehyde. L-Ornithine + 2-Oxoglutarate <=> L-Glutamate 5-semialdehyde + L-Glutamate (R00667, EC 2.6.1.13). Catalysed by ornithine--oxo-acid transaminase: rocD (SAA6159_00166), SAA6159_00816.
- N-Acetyl-L-glutamate 5-semialdehyde <=> N-Acetyl-L-glutamate 5-phosphate. N-Acetyl-L-glutamate 5-semialdehyde + Orthophosphate + NADP+ <=> N-Acetyl-L-glutamate 5-phosphate + NADPH + H+ (R03443, EC 1.2.1.38). Catalysed by N-acetyl-gamma-glutamyl-phosphate reductase: argC (SAA6159_00165).
- sn-Glycerol 3-phosphate <=> Glycerone phosphate. sn-Glycerol 3-phosphate + NAD+ <=> Glycerone phosphate + NADH + H+ (R00842, EC 1.1.1.94). Catalysed by glycerol-3-phosphate dehydrogenase (NAD(P)+): SAA6159_01338.
- sn-Glycerol 3-phosphate <=> Glycerone phosphate. sn-Glycerol 3-phosphate + NADP+ <=> Glycerone phosphate + NADPH + H+ (R00844, EC 1.1.1.94). Catalysed by glycerol-3-phosphate dehydrogenase (NAD(P)+): SAA6159_01338.
- sn-Glycerol 3-phosphate <=> Glycerone phosphate. sn-Glycerol 3-phosphate + FAD <=> Glycerone phosphate + FADH2 (R00848, EC 1.1.5.3). Catalysed by glycerol-3-phosphate dehydrogenase: SAA6159_01155.
- sn-Glycerol 3-phosphate <=> 1-Acyl-sn-glycerol 3-phosphate. Acyl phosphate + sn-Glycerol 3-phosphate <=> 1-Acyl-sn-glycerol 3-phosphate + Orthophosphate (R12241, EC 2.3.1.275). Catalysed by acyl phosphate:glycerol-3-phosphate acyltransferase: plsY (SAA6159_01219).
- D-Ribulose 5-phosphate <=> D-Xylulose 5-phosphate (R01529, EC 5.1.3.1). Catalysed by ribulose-phosphate 3-epimerase: rpe (SAA6159_01075).
- 2-Polyprenyl-6-methoxy-1,4-benzoquinone <=> 2-Polyprenyl-3-methyl-6-methoxy-1,4-benzoquinone. 2-Polyprenyl-6-methoxy-1,4-benzoquinone + S-Adenosyl-L-methionine <=> 2-Polyprenyl-3-methyl-6-methoxy-1,4-benzoquinone + S-Adenosyl-L-homocysteine (R08774). Catalysed by demethylmenaquinone methyltransferase / 2-methoxy-6-polyprenyl-1,4-benzoquinol methylase: SAA6159_01335.
- D-Fructose 6-phosphate <=> D-Fructose 1,6-bisphosphate. ATP + D-Fructose 6-phosphate <=> ADP + D-Fructose 1,6-bisphosphate (R00756, EC 2.7.1.11). Catalysed by 6-phosphofructokinase 1: pfkA (SAA6159_01622).
- D-Fructose 1,6-bisphosphate <=> Glycerone phosphate + D-Glyceraldehyde 3-phosphate (R01068, EC 4.1.2.13). Catalysed by fructose-bisphosphate aldolase, class I: SAA6159_02502; fructose-bisphosphate aldolase, class II: SAA6159_02039.
- D-Glyceraldehyde 3-phosphate <=> Glycerone phosphate (R01015, EC 5.3.1.1). Catalysed by triosephosphate isomerase (TIM): tpiA (SAA6159_00731).
- D-Glyceraldehyde 3-phosphate <=> 3-Phospho-D-glyceroyl phosphate. D-Glyceraldehyde 3-phosphate + Orthophosphate + NAD+ <=> 3-Phospho-D-glyceroyl phosphate + NADH + H+ (R01061, EC 1.2.1.12, 1.2.1.59). Catalysed by glyceraldehyde 3-phosphate dehydrogenase (phosphorylating): gap (SAA6159_00729); glyceraldehyde-3-phosphate dehydrogenase (NAD(P)+) (phosphorylating): gap (SAA6159_01611).
- D-Glyceraldehyde 3-phosphate <=> 3-Phospho-D-glyceroyl phosphate. D-Glyceraldehyde 3-phosphate + Orthophosphate + NADP+ <=> 3-Phospho-D-glyceroyl phosphate + NADPH + H+ (R01063, EC 1.2.1.59). Catalysed by glyceraldehyde-3-phosphate dehydrogenase (NAD(P)+) (phosphorylating): gap.
- D-Glyceraldehyde 3-phosphate + D-Fructose 6-phosphate <=> D-Erythrose 4-phosphate + D-Xylulose 5-phosphate. D-Fructose 6-phosphate + D-Glyceraldehyde 3-phosphate <=> D-Erythrose 4-phosphate + D-Xylulose 5-phosphate (R01067, EC 2.2.1.1). Catalysed by transketolase: tkt (SAA6159_01209).
- D-Glyceraldehyde 3-phosphate + Sedoheptulose 7-phosphate <=> D-Xylulose 5-phosphate + D-Ribose 5-phosphate. Sedoheptulose 7-phosphate + D-Glyceraldehyde 3-phosphate <=> D-Ribose 5-phosphate + D-Xylulose 5-phosphate (R01641, EC 2.2.1.1). Catalysed by transketolase: tkt.
- D-Ribose 5-phosphate <=> 5-Phospho-alpha-D-ribose 1-diphosphate. ATP + D-Ribose 5-phosphate <=> AMP + 5-Phospho-alpha-D-ribose 1-diphosphate (R01049, EC 2.7.6.1). Catalysed by ribose-phosphate pyrophosphokinase: SAA6159_00451.
- D-Ribose 5-phosphate <=> D-Ribulose 5-phosphate (R01056, EC 5.3.1.6). Catalysed by ribose 5-phosphate isomerase A: SAA6159_02240.
- D-Glyceraldehyde 3-phosphate + Sedoheptulose 7-phosphate <=> D-Erythrose 4-phosphate + D-Fructose 6-phosphate. Sedoheptulose 7-phosphate + D-Glyceraldehyde 3-phosphate <=> D-Erythrose 4-phosphate + D-Fructose 6-phosphate (R08575, EC 2.2.1.2). Catalysed by transaldolase: SAA6159_01702.
- D-Fructose 6-phosphate <=> D-Fructose 1,6-bisphosphate. D-Fructose 1,6-bisphosphate + H2O <=> D-Fructose 6-phosphate + Orthophosphate (R00762, EC 3.1.3.11). Catalysed by fructose-1,6-bisphosphatase III: SAA6159_02412.
- 2-Oxoadipate <=> Glutaryl-CoA. 2-Oxoadipate + CoA + NAD+ <=> Glutaryl-CoA + CO2 + NADH + H+ (R01933, EC 1.2.1.-). Catalysed by dihydrolipoyl dehydrogenase: lpdA; 2-oxoglutarate dehydrogenase E2 component (dihydrolipoamide succinyltransferase): sucB.
- Glutaryl-CoA <=> Crotonoyl-CoA. Glutaryl-CoA + Electron-transferring flavoprotein <=> Crotonoyl-CoA + Reduced electron-transferring flavoprotein + CO2 (R02488, EC 1.3.8.6). Catalysed by glutaryl-CoA dehydrogenase: SAA6159_00207.
- Indole <=> L-Tryptophan. L-Serine + Indole <=> L-Tryptophan + H2O (R00674, EC 4.2.1.20). Catalysed by tryptophan synthase alpha chain: trpA.
- 2,3,4,5-Tetrahydrodipicolinate <=> N-Acetyl-L-2-amino-6-oxopimelate. 2,3,4,5-Tetrahydrodipicolinate + Acetyl-CoA + H2O <=> N-Acetyl-L-2-amino-6-oxopimelate + CoA (R04364, EC 2.3.1.89). Catalysed by tetrahydrodipicolinate N-acetyltransferase: dapD (SAA6159_01263).
- L-Arginine <=> Urea + L-Ornithine. L-Arginine + H2O <=> L-Ornithine + Urea (R00551, EC 3.5.3.1). Catalysed by arginase: rocF (SAA6159_02073).
- L-Arginine <=> L-Citrulline. L-Arginine + H2O <=> L-Citrulline + Ammonia (R00552, EC 3.5.3.6). Catalysed by arginine deiminase: arcA (SAA6159_02531).
- Prephenate <=> 3-(4-Hydroxyphenyl)pyruvate. Prephenate + NAD+ <=> 3-(4-Hydroxyphenyl)pyruvate + CO2 + NADH + H+ (R01728, EC 1.3.1.12). Catalysed by prephenate dehydrogenase: SAA6159_01231.
- Isocitrate <=> Oxalosuccinate. Isocitrate + NADP+ <=> Oxalosuccinate + NADPH + H+ (R01899, EC 1.1.1.42). Catalysed by isocitrate dehydrogenase: icd (SAA6159_01618).
- Oxalosuccinate <=> 2-Oxoglutarate. Oxalosuccinate <=> 2-Oxoglutarate + CO2 (R00268, EC 1.1.1.42). Catalysed by isocitrate dehydrogenase: icd.
- (S)-Malate <=> Oxaloacetate. (S)-Malate + Quinone <=> Oxaloacetate + Hydroquinone (R00361, EC 1.1.5.4). Catalysed by malate dehydrogenase (quinone): mqo (SAA6159_02269), lqo (SAA6159_02503).
- (S)-Malate <=> Fumarate. (S)-Malate <=> Fumarate + H2O (R01082, EC 4.2.1.2). Catalysed by fumarate hydratase, class II: fumC (SAA6159_01779).
- D-Glucose 1-phosphate <=> alpha-D-Glucose 6-phosphate (R00959, EC 5.4.2.2). Catalysed by phosphoglucomutase: SAA6159_02385.
- alpha-D-Glucose 6-phosphate <=> beta-D-Glucose 6-phosphate (R02739, EC 5.3.1.9). Catalysed by glucose-6-phosphate isomerase: SAA6159_00821.
- beta-D-Glucose 6-phosphate <=> D-Glucono-1,5-lactone 6-phosphate. beta-D-Glucose 6-phosphate + NADP+ <=> D-Glucono-1,5-lactone 6-phosphate + NADPH + H+ (R02736, EC 1.1.1.363, 1.1.1.49). Catalysed by glucose-6-phosphate 1-dehydrogenase: zwf (SAA6159_01434).
- D-Glucono-1,5-lactone 6-phosphate <=> 6-Phospho-D-gluconate. D-Glucono-1,5-lactone 6-phosphate + H2O <=> 6-Phospho-D-gluconate (R02035, EC 3.1.1.31). Catalysed by 6-phosphogluconolactonase: SAA6159_01853.
- 6-Phospho-D-gluconate <=> D-Ribulose 5-phosphate. 6-Phospho-D-gluconate + NADP+ <=> D-Ribulose 5-phosphate + CO2 + NADPH + H+ (R01528, EC 1.1.1.44). Catalysed by 6-phosphogluconate dehydrogenase: gndA (SAA6159_01447).
- 6-Phospho-D-gluconate <=> D-Ribulose 5-phosphate. 6-Phospho-D-gluconate + NAD+ <=> D-Ribulose 5-phosphate + CO2 + NADH + H+ (R10221, EC 1.1.1.343). Catalysed by 6-phosphogluconate dehydrogenase: gndA.
- beta-D-Glucose 6-phosphate <=> D-Glucono-1,5-lactone 6-phosphate. beta-D-Glucose 6-phosphate + NAD+ <=> D-Glucono-1,5-lactone 6-phosphate + NADH + H+ (R10907, EC 1.1.1.363). Catalysed by glucose-6-phosphate 1-dehydrogenase: zwf.
- alpha-D-Glucose 6-phosphate <=> beta-D-Fructose 6-phosphate (R02740, EC 5.3.1.9). Catalysed by glucose-6-phosphate isomerase: SAA6159_00821.
- alpha-D-Glucose 6-phosphate <=> D-Fructose 6-phosphate (R13199, EC 5.3.1.9). Catalysed by glucose-6-phosphate isomerase: SAA6159_00821.
- D-Glucose 1-phosphate <=> D-Glucose 6-phosphate (R08639, EC 5.4.2.2). Catalysed by phosphoglucomutase: SAA6159_02385.
- D-Glucose 6-phosphate <=> D-Glucose. ATP + D-Glucose <=> ADP + D-Glucose 6-phosphate (R00299, EC 2.7.1.2). Catalysed by glucokinase: SAA6159_01482.
- D-Gluconic acid <=> 6-Phospho-D-gluconate. ATP + D-Gluconic acid <=> ADP + 6-Phospho-D-gluconate (R01737, EC 2.7.1.12). Catalysed by gluconokinase: gntK (SAA6159_02400).
- D-Glucose 6-phosphate <=> D-Fructose 6-phosphate (R00771, EC 5.3.1.9). Catalysed by glucose-6-phosphate isomerase: SAA6159_00821.
- 1D-myo-Inositol 3-phosphate <=> myo-Inositol. 1D-myo-Inositol 3-phosphate + H2O <=> myo-Inositol + Orthophosphate (R01187, EC 3.1.3.25). Catalysed by myo-inositol-1(or 4)-monophosphatase: SAA6159_00963, SAA6159_02215.
- L-Homoserine <=> O-Succinyl-L-homoserine. Succinyl-CoA + L-Homoserine <=> CoA + O-Succinyl-L-homoserine (R01777, EC 2.3.1.46). Catalysed by homoserine O-acetyltransferase/O-succinyltransferase: SAA6159_00012.
- O-Succinyl-L-homoserine <=> Succinate + L-Cystathionine. O-Succinyl-L-homoserine + L-Cysteine <=> L-Cystathionine + Succinate (R03260, EC 2.5.1.48). Catalysed by cystathionine gamma-synthase: SAA6159_00333.
- Succinate <=> Succinyl-CoA. ATP + Succinate + CoA <=> ADP + Orthophosphate + Succinyl-CoA (R00405, EC 6.2.1.5). Catalysed by succinyl-CoA synthetase alpha subunit: sucD (SAA6159_01101); succinyl-CoA synthetase beta subunit: sucC (SAA6159_01100).
- Succinate <=> Fumarate. Quinone + Succinate <=> Hydroquinone + Fumarate (R02164, EC 1.3.5.1). Catalysed by succinate dehydrogenase flavoprotein subunit: sdhA (SAA6159_01002); succinate dehydrogenase iron-sulfur subunit: sdhB (SAA6159_01003); succinate dehydrogenase cytochrome b subunit: SAA6159_01001.
- L-Threonine <=> Glycine. L-Threonine <=> Glycine + Acetaldehyde (R00751, EC 4.1.2.48). Catalysed by threonine aldolase: SAA6159_01183.
- L-Threonine <=> 2-Oxobutanoate. L-Threonine <=> 2-Oxobutanoate + Ammonia (R00996, EC 4.3.1.19). Catalysed by threonine dehydratase: tdcB, ilvA.
- Penicillin <=> 6-Aminopenicillanate. Penicillin + H2O <=> Carboxylate + 6-Aminopenicillanate (R02170, EC 3.5.1.11). Catalysed by penicillin V amidase: SAA6159_00253.
- Fe-coproporphyrin III <=> Coproporphyrin III. Fe-coproporphyrin III + 2 H+ <=> Coproporphyrin III + Fe2+ (R11329, EC 4.99.1.9). Catalysed by protoporphyrin/coproporphyrin ferrochelatase: hemH.
- Aminofructose 6-phosphate <=> Iminoerythrose 4-phosphate. Aminofructose 6-phosphate + D-Ribose 5-phosphate <=> Iminoerythrose 4-phosphate + Sedoheptulose 7-phosphate (R06590, EC 2.2.1.1). Catalysed by transketolase: tkt.
- 4,4'-Diaponeurosporene <=> 4,4'-Diaponeurosporenic acid. 4,4'-Diaponeurosporene + 3 Reduced acceptor + 3 Oxygen <=> 4,4'-Diaponeurosporenic acid + 3 Acceptor + 4 H2O (R07654). Catalysed by diapolycopene oxygenase: SAA6159_02460.
- 4,4'-Diaponeurosporene <=> 4,4'-Diapolycopene. 4,4'-Diaponeurosporene + FAD <=> 4,4'-Diapolycopene + FADH2 (R09746, EC 1.3.8.2). Catalysed by 4,4'-diapophytoene desaturase: SAA6159_02457.
- 4,4'-Diapolycopene <=> 4,4'-Diapolycopenedial. 4,4'-Diapolycopene + 4 Reduced acceptor + 4 Oxygen <=> 4,4'-Diapolycopenedial + 4 Acceptor + 6 H2O (R09671, EC 1.14.99.44). Catalysed by diapolycopene oxygenase: SAA6159_02460.
- 4,4'-Diapolycopenedial <=> 4,4'-Diapolycopene-4,4'-dioate. 4,4'-Diapolycopenedial + 2 H2O + 2 Acceptor <=> 4,4'-Diapolycopene-4,4'-dioate + 2 Reduced acceptor (R11914, EC 1.2.99.10). Catalysed by 4,4'-diapolycopenoate synthase / 4,4'-diaponeurosporenal dehydrogenase: SAA6159_01852.
- AMP <=> ADP. ATP + AMP <=> 2 ADP (R00127, EC 2.7.4.3). Catalysed by adenylate kinase: SAA6159_02136.
- IMP <=> 1-(5'-Phosphoribosyl)-5-formamido-4-imidazolecarboxamide. IMP + H2O <=> 1-(5'-Phosphoribosyl)-5-formamido-4-imidazolecarboxamide (R01127, EC 3.5.4.10). Catalysed by phosphoribosylaminoimidazolecarboxamide formyltransferase / IMP cyclohydrolase: purH (SAA6159_00929).
- IMP <=> Xanthosine 5'-phosphate. IMP + NAD+ + H2O <=> Xanthosine 5'-phosphate + NADH + H+ (R01130, EC 1.1.1.205). Catalysed by IMP dehydrogenase: guaB (SAA6159_00364).
- Xanthosine 5'-phosphate <=> Xanthine. Xanthosine 5'-phosphate + Diphosphate <=> Xanthine + 5-Phospho-alpha-D-ribose 1-diphosphate (R02142, EC 2.4.2.22, 2.4.2.8). Catalysed by hypoxanthine phosphoribosyltransferase: hpt (SAA6159_00461); xanthine phosphoribosyltransferase: xpt (SAA6159_00362).
- Xanthosine <=> Xanthine. Xanthosine + Orthophosphate <=> Xanthine + alpha-D-Ribose 1-phosphate (R02297, EC 2.4.2.1). Catalysed by purine-nucleoside phosphorylase: deoD (SAA6159_00119), deoD (SAA6159_02052).
- L-Asparagine <=> L-Aspartate. L-Asparagine + H2O <=> L-Aspartate + Ammonia (R00485, EC 3.5.1.1). Catalysed by L-asparaginase: SAA6159_01342.
- (S)-Lactate <=> Pyruvate. (S)-Lactate + NAD+ <=> Pyruvate + NADH + H+ (R00703, EC 1.1.1.27). Catalysed by L-lactate dehydrogenase: SAA6159_00218, SAA6159_02498.
- Ethanol <=> Acetaldehyde. Ethanol + NAD+ <=> Acetaldehyde + NADH + H+ (R00754, EC 1.1.1.1). Catalysed by acetaldehyde dehydrogenase / alcohol dehydrogenase: adhE (SAA6159_00132); alcohol dehydrogenase, propanol-preferring: adhP (SAA6159_00562).
- 5-Phosphoribosylamine <=> 5-Phospho-alpha-D-ribose 1-diphosphate. 5-Phosphoribosylamine + Diphosphate + L-Glutamate <=> L-Glutamine + 5-Phospho-alpha-D-ribose 1-diphosphate + H2O (R01072, EC 2.4.2.14). Catalysed by amidophosphoribosyltransferase: purF (SAA6159_00926).
- L-Leucine <=> 4-Methyl-2-oxopentanoate. L-Leucine + 2-Oxoglutarate <=> 4-Methyl-2-oxopentanoate + L-Glutamate (R01090, EC 2.6.1.42). Catalysed by branched-chain amino acid aminotransferase: SAA6159_00508.
- alpha-D-Glucose <=> beta-D-Glucose (R01602, EC 5.1.3.3). Catalysed by aldose 1-epimerase: SAA6159_02242.
- beta-D-Glucose <=> beta-D-Glucose 6-phosphate. ATP + beta-D-Glucose <=> ADP + beta-D-Glucose 6-phosphate (R01600, EC 2.7.1.2). Catalysed by glucokinase: SAA6159_01482.
- Apo-[acyl-carrier protein] <=> Acyl-carrier protein. CoA + Apo-[acyl-carrier protein] <=> Adenosine 3',5'-bisphosphate + Acyl-carrier protein (R01625, EC 2.7.8.7). Catalysed by holo-[acyl-carrier protein] synthase: acpS (SAA6159_01986).
- alpha-D-Glucose <=> alpha-D-Glucose 6-phosphate. ATP + alpha-D-Glucose <=> ADP + alpha-D-Glucose 6-phosphate (R01786, EC 2.7.1.2). Catalysed by glucokinase: SAA6159_01482.
- (R,R)-Butane-2,3-diol <=> (R)-Acetoin. (R,R)-Butane-2,3-diol + NAD+ <=> (R)-Acetoin + NADH + H+ (R02946, EC 1.1.1.4). Catalysed by meso-butanediol dehydrogenase / (S,S)-butanediol dehydrogenase / diacetyl reductase: SAA6159_00110.
- Links (S)-2-Methylbutanoyl-CoA and CoA. (S)-2-Methylbutanoyl-CoA + Enzyme N6-(dihydrolipoyl)lysine <=> CoA + [Dihydrolipoyllysine-residue (2-methylpropanoyl)transferase] S-(2-methylbutanoyl)dihydrolipoyllysine (R03174, EC 2.3.1.168). Catalysed by 2-oxoisovalerate dehydrogenase E2 component (dihydrolipoyl transacylase): SAA6159_01451.
- (S,S)-Butane-2,3-diol <=> (S)-Acetoin. (S,S)-Butane-2,3-diol + NAD+ <=> (S)-Acetoin + NADH + H+ (R03707, EC 1.1.1.76). Catalysed by meso-butanediol dehydrogenase / (S,S)-butanediol dehydrogenase / diacetyl reductase: SAA6159_00110; meso-butanediol dehydrogenase / (S,S)-butanediol dehydrogenase / diacetyl reductase: SAA6159_02369.
- 5-Phosphoribosylamine <=> 5'-Phosphoribosylglycinamide. ATP + 5-Phosphoribosylamine + Glycine <=> ADP + Orthophosphate + 5'-Phosphoribosylglycinamide (R04144, EC 6.3.4.13). Catalysed by phosphoribosylamine---glycine ligase: purD (SAA6159_00930).
- 5'-Phosphoribosylglycinamide <=> 5'-Phosphoribosyl-N-formylglycinamide. 10-Formyltetrahydrofolate + 5'-Phosphoribosylglycinamide <=> Tetrahydrofolate + 5'-Phosphoribosyl-N-formylglycinamide (R04325, EC 2.1.2.2). Catalysed by phosphoribosylglycinamide formyltransferase 1: purN (SAA6159_00928).
- 5'-Phosphoribosyl-N-formylglycinamide <=> 2-(Formamido)-N1-(5'-phosphoribosyl)acetamidine. ATP + 5'-Phosphoribosyl-N-formylglycinamide + L-Glutamine + H2O <=> ADP + Orthophosphate + 2-(Formamido)-N1-(5'-phosphoribosyl)acetamidine + L-Glutamate (R04463, EC 6.3.5.3). Catalysed by phosphoribosylformylglycinamidine synthase subunit PurS: purS (SAA6159_00923); phosphoribosylformylglycinamidine synthase subunit PurQ / glutaminase: purQ; phosphoribosylformylglycinamidine synthase subunit PurL: purL (SAA6159_00925).
- 2-(Formamido)-N1-(5'-phosphoribosyl)acetamidine <=> Aminoimidazole ribotide. ATP + 2-(Formamido)-N1-(5'-phosphoribosyl)acetamidine <=> ADP + Orthophosphate + Aminoimidazole ribotide (R04208, EC 6.3.3.1). Catalysed by phosphoribosylformylglycinamidine cyclo-ligase: purM (SAA6159_00927).
- Aminoimidazole ribotide <=> 5-Carboxyamino-1-(5-phospho-D-ribosyl)imidazole. ATP + Aminoimidazole ribotide + HCO3- <=> ADP + Orthophosphate + 5-Carboxyamino-1-(5-phospho-D-ribosyl)imidazole (R07404, EC 6.3.4.18). Catalysed by 5-(carboxyamino)imidazole ribonucleotide synthase: purK (SAA6159_00921).
- 5-Carboxyamino-1-(5-phospho-D-ribosyl)imidazole <=> 1-(5-Phospho-D-ribosyl)-5-amino-4-imidazolecarboxylate (R07405, EC 5.4.99.18). Catalysed by 5-(carboxyamino)imidazole ribonucleotide mutase: purE (SAA6159_00920).
- 1-(5-Phospho-D-ribosyl)-5-amino-4-imidazolecarboxylate <=> 1-(5'-Phosphoribosyl)-5-amino-4-(N-succinocarboxamide)-imidazole. ATP + 1-(5-Phospho-D-ribosyl)-5-amino-4-imidazolecarboxylate + L-Aspartate <=> ADP + Orthophosphate + 1-(5'-Phosphoribosyl)-5-amino-4-(N-succinocarboxamide)-imidazole (R04591, EC 6.3.2.6). Catalysed by phosphoribosylaminoimidazole-succinocarboxamide synthase: SAA6159_00922.
- 1-(5'-Phosphoribosyl)-5-amino-4-(N-succinocarboxamide)-imidazole <=> 1-(5'-Phosphoribosyl)-5-amino-4-imidazolecarboxamide. 1-(5'-Phosphoribosyl)-5-amino-4-(N-succinocarboxamide)-imidazole <=> Fumarate + 1-(5'-Phosphoribosyl)-5-amino-4-imidazolecarboxamide (R04559, EC 4.3.2.2). Catalysed by adenylosuccinate lyase: purB (SAA6159_01839).
- 1-(5'-Phosphoribosyl)-5-amino-4-imidazolecarboxamide <=> 1-(5'-Phosphoribosyl)-5-formamido-4-imidazolecarboxamide. 10-Formyltetrahydrofolate + 1-(5'-Phosphoribosyl)-5-amino-4-imidazolecarboxamide <=> Tetrahydrofolate + 1-(5'-Phosphoribosyl)-5-formamido-4-imidazolecarboxamide (R04560, EC 2.1.2.3). Catalysed by phosphoribosylaminoimidazolecarboxamide formyltransferase / IMP cyclohydrolase: purH.
- N6-Acetyl-LL-2,6-diaminoheptanedioate <=> N-Acetyl-L-2-amino-6-oxopimelate. N6-Acetyl-LL-2,6-diaminoheptanedioate + 2-Oxoglutarate <=> N-Acetyl-L-2-amino-6-oxopimelate + L-Glutamate (R04467, EC 2.6.1.-). Catalysed by aminotransferase: SAA6159_00906.
- 2-Octaprenyl-6-methoxy-1,4-benzoquinone <=> 2-Octaprenyl-3-methyl-6-methoxy-1,4-benzoquinone. 2-Octaprenyl-6-methoxy-1,4-benzoquinone + S-Adenosyl-L-methionine <=> 2-Octaprenyl-3-methyl-6-methoxy-1,4-benzoquinone + S-Adenosyl-L-homocysteine (R04990). Catalysed by demethylmenaquinone methyltransferase / 2-methoxy-6-polyprenyl-1,4-benzoquinol methylase: SAA6159_01335.
- meso-2,3-Butanediol <=> (R)-Acetoin. meso-2,3-Butanediol + NAD+ <=> (R)-Acetoin + NADH + H+ (R10505, EC 1.1.1.-). Catalysed by meso-butanediol dehydrogenase / (S,S)-butanediol dehydrogenase / diacetyl reductase: SAA6159_00110; meso-butanediol dehydrogenase / (S,S)-butanediol dehydrogenase / diacetyl reductase: SAA6159_02369.
- UDP-glucose <=> D-Glucose 1-phosphate. UTP + D-Glucose 1-phosphate <=> Diphosphate + UDP-glucose (R00289, EC 2.7.7.9). Catalysed by UTP--glucose-1-phosphate uridylyltransferase: galU (SAA6159_02394).
- D-Fructose <=> D-Fructose 6-phosphate. ATP + D-Fructose <=> ADP + D-Fructose 6-phosphate (R00760, EC 2.7.1.4). Catalysed by fructokinase: SAA6159_01953.
- Sucrose <=> D-Fructose. Sucrose + H2O <=> D-Fructose + D-Glucose (R00801, EC 3.2.1.20, 3.2.1.26). Catalysed by alpha-glucosidase: SAA6159_01436; beta-fructofuranosidase: SAA6159_01954.
- (S)-3-Methyl-2-oxopentanoic acid + Enzyme N6-(lipoyl)lysine <=> [Dihydrolipoyllysine-residue (2-methylpropanoyl)transferase] S-(2-methylbutanoyl)dihydrolipoyllysine + CO2 (R04225, EC 1.2.4.4). Catalysed by 2-oxoisovalerate dehydrogenase E1 component subunit alpha: SAA6159_01453; 2-oxoisovalerate dehydrogenase E1 component subunit beta: SAA6159_01452.
- Enzyme N6-(dihydrolipoyl)lysine + NAD+ <=> Enzyme N6-(lipoyl)lysine + NADH + H+ (R07618, EC 1.8.1.4). Catalysed by dihydrolipoyl dehydrogenase: lpdA.
- Sinigrin-6-phosphate + H2O <=> Allyl isothiocyanate + Sulfate + D-Glucose 6-phosphate (R13792, EC 3.2.1.86). Catalysed by 6-phospho-beta-glucosidase: SAA6159_00244.

## Other genes on the map
- SAA6159_01846: nitric oxide synthase oxygenase [K00491; EC 1.14.14.47]
- plsX (SAA6159_01082): phosphate acyltransferase PlsX [K03621; EC 2.3.1.274]

Name of this pathway: Biosynthesis of secondary metabolites - Staphylococcus aureus subsp. aureus JKD6159 (CA-MRSA)
KEGG pathway suj01110

## Modules complete in this genome
- Valine/isoleucine biosynthesis, pyruvate => valine / 2-oxobutanoate => isoleucine (M00019)
- Cysteine biosynthesis, serine => cysteine (M00021)
- Shikimate pathway, phosphoenolpyruvate + erythrose-4P => chorismate (M00022)
- Riboflavin biosynthesis, plants and bacteria, GTP => riboflavin/FMN/FAD (M00125)
- C10-C20 isoprenoid biosynthesis, bacteria (M00364)
- Menaquinone biosynthesis, chorismate (+ polyprenyl-PP) => menaquinol (M00116)
- Pantothenate biosynthesis, valine/L-aspartate => pantothenate (M00119)
- Threonine biosynthesis, aspartate => homoserine => threonine (M00018)
- Leucine biosynthesis, 2-oxoisovalerate => 2-oxoisocaproate (M00432)
- Staphyloferrin B biosynthesis, L-serine => staphyloferrin B (M00875)
- Staphyloferrin A biosynthesis, L-ornithine => staphyloferrin A (M00876)
- Staphyloxanthin biosynthesis, bacteria, farnesyl-PP => staphyloxanthin (M01038)

## Related pathways
- Glycolysis / Gluconeogenesis; Citrate cycle (TCA cycle); Pentose phosphate pathway; Ascorbate and aldarate metabolism; Ubiquinone and other terpenoid-quinone biosynthesis; Arginine biosynthesis; Purine metabolism; Alanine, aspartate and glutamate metabolism; Glycine, serine and threonine metabolism; Monobactam biosynthesis; Cysteine and methionine metabolism; Valine, leucine and isoleucine degradation; Valine, leucine and isoleucine biosynthesis; Lysine biosynthesis; Histidine metabolism; Tryptophan metabolism; Phenylalanine, tyrosine and tryptophan biosynthesis; Novobiocin biosynthesis; Cyanoamino acid metabolism; Starch and sucrose metabolism; Streptomycin biosynthesis; Glycerophospholipid metabolism; alpha-Linolenic acid metabolism; Glyoxylate and dicarboxylate metabolism; Butanoate metabolism; Riboflavin metabolism; Pantothenate and CoA biosynthesis; Porphyrin metabolism; Terpenoid backbone biosynthesis; Carotenoid biosynthesis; Biosynthesis of various other secondary metabolites; Biosynthesis of various antibiotics; Biosynthesis of various plant secondary metabolites
